One subsystem of Mycobacterium tuberculosis H37Rv (matthiaskoenig/cy3sbml), a genome-scale metabolic model of Mycobacterium tuberculosis H37Rv: 5 reactions.
The model file names no subsystems; reactions are grouped by the subsystem or pathway that their identifiers have in BiGG, VMH, KEGG or MetaCyc, so a group may be only a fragment of its pathway.

1. phosphoenolpyruvate carboxykinase, EC 4.1.1.49
   ATP + Oxaloacetate <=> CO2 + Phosphoenolpyruvate + ADP  (cytosol)

2. inorganic diphosphatase, EC 3.6.1.1
   Diphosphate + H2O => 2 Phosphate + H+  (cytosol)

3. Isocitrate lyase, EC 4.1.3.1
   Isocitrate => Succinate + Glyoxylate  (cytosol)

4. malate synthase, EC 2.3.3.9
   Acetyl-CoA + H2O + Glyoxylate => L-Malate + H+ + CoA  (cytosol)

5. malic enzyme (NAD), EC 1.1.1.38, 1.1.1.39
   L-Malate + NAD+ => Pyruvate + CO2 + NADH  (cytosol)

Subsystem: Anaplerotic Reactions